S73_minglc_871_04-11-2021 (andreas-wagner-uzh/community-assembly-2022): Glycerophospholipid metabolism
Organism: an organism or community that the file does not name
4 reactions.
The model file names no subsystems; reactions are grouped by the subsystem or pathway that their identifiers have in BiGG, VMH, KEGG or MetaCyc, so a group may be only a fragment of its pathway.

1. sn-Glycerol-3-phosphate:(acceptor) 2-oxidoreductase (R00848)
   FAD + Glycerol-3-phosphate <-> Glycerone-phosphate + fadh2  (cytosol)

2. AraM (R05680)
   NADP + DL-Glyceryl 1-phosphate <-> NADPH + H+ + Glycerone-phosphate  (cytosol)

3. AraM (R05679)
   NAD + DL-Glyceryl 1-phosphate <-> NADH + H+ + Glycerone-phosphate  (cytosol)

4. Phosphoethanolamine phosphohydrolase (R06870)
   H2O + Phosphoethanolamine -> Phosphate + etha  (cytosol)